Organism: Saccharomyces cerevisiae S288C
Source: YMDB

Reactions of these enzymes among the pathway's metabolites:
1. PA(15:0/15:0) + Hydrogen Ion + Cytidine triphosphate => Pyrophosphate + CDP-DG(15:0/15:0); enzyme: Phosphatidate cytidylyltransferase (CDS1), Phosphatidate cytidylyltransferase, mitochondrial (TAM41)
2. CDP-DG(15:0/15:0) + Glycerol 3-phosphate => PGP(15:0/15:0) + Hydrogen Ion + Cytidine monophosphate; enzyme: CDP-diacylglycerol--glycerol-3-phosphate 3-phosphatidyltransferase (PGS1)
3. PGP(15:0/15:0) + Water => Phosphate + PG(15:0/15:0); enzyme: Phosphatidylglycerophosphatase GEP4, mitochondrial (GEP4)
4. PG(15:0/15:0) + CDP-DG(20:1(13Z)/22:1(9Z)) => Cytidine monophosphate + Hydrogen Ion + CL(15:0/15:0/20:1(13Z)/22:1(9Z)); enzyme: Cardiolipin synthase (CRD1)
5. CL(15:0/15:0/20:1(13Z)/22:1(9Z)) => 1-MLCL(0:0/16:0/16:0/16:0); enzyme: Cld1p (N1P9W4)
6. 2-MLCL(16:0/16:0/16:0/0:0) => CL(15:0/15:0/20:1(13Z)/22:1(9Z)); enzyme: Taz1p (N1NWI7)

Proteins:
Probable 1-acyl-sn-glycerol-3-phosphate acyltransferase (SLC1, YDL052C, P33333); Glycerol-3-phosphate O-acyltransferase 1 (GPT1, YBL011W, P32784); Glycerol-3-phosphate O-acyltransferase 2 (GPT2, YKR067W, P36148); Lysophospholipid acyltransferase (ALE1, YOR175C, Q08548); CDP-diacylglycerol--glycerol-3-phosphate 3-phosphatidyltransferase (PGS1, YCL004W, P25578); Phosphatidate cytidylyltransferase (CDS1, YBR029C, P38221); Cardiolipin synthase (CRD1, YDL142C, Q07560); Lipase 5 (TGL5, YOR081C, Q12043); Lipase 4 (TGL4, YKR089C, P36165); Phosphatidylglycerophosphatase GEP4, mitochondrial (GEP4, YHR100C, P38812); Taz1p (N1NWI7); Cld1p (N1P9W4); Mitochondrial distribution and morphology protein 35 (MDM35, YKL053C-A, O60200); Mitochondrial distribution and morphology protein 10 (MDM10, YAL010C, P18409); Maintenance of mitochondrial morphology protein 1 (MMM1, YLL006W, P41800); Mitochondrial distribution and morphology protein 34 (MDM34, YGL219C, P53083); Phosphatidate cytidylyltransferase, mitochondrial (TAM41, YGR046W, P53230); Protein UPS1, mitochondrial (UPS1, YLR193C, Q05776); Lysophosphatidic acid:oleoyl-CoA acyltransferase 1 (LOA1, YPR139C, Q06508); Mitochondrial distribution and morphology protein 12 (MDM12, YOL009C, Q92328)

Metabolites:
Coenzyme A; Glycerol 3-phosphate; Pyrophosphate; LPA(16:0/0:0); Cytidine triphosphate; Palmityl-CoA; Dihydroxyacetone phosphate; Cytidine monophosphate; NADPH; NADP; hexadec-2-enoyl-CoA; palmitoyl-CoA; hydron; water; phosphate; PA(16:0/16:1(9Z)); CL(15:0/15:0/20:1(13Z)/22:1(9Z)); 1-MLCL(0:0/16:0/16:0/16:0); 2-MLCL(16:0/16:0/16:0/0:0); CDP-DG(15:0/15:0); CDP-DG(20:1(13Z)/22:1(9Z)); PA(15:0/15:0); PGP(15:0/15:0); PG(15:0/15:0); Glycerone phosphate

Pathway: Cardiolipin Biosynthesis CL(15:0/15:0/20:1(13Z)/22:1(9Z)) (PW011488)